KBase model GCF_000015565.1: Ubiquinone and other terpenoid-quinone biosynthesis
Organism: Verminephrobacter eiseniae EF01-2
14 reactions and 9 genes.
The model file names no subsystems; reactions are grouped by the subsystem or pathway that their identifiers have in BiGG, VMH, KEGG or MetaCyc, so a group may be only a fragment of its pathway.

1. solanesyl-diphosphate:4-hydroxybenzoate nonaprenyltransferase (rxn05034_c0), EC 2.5.1.39
   4-Hydroxybenzoate + Solanesyl diphosphate <=> PPi + H+ + Nonaprenyl-4-hydroxybenzoate  (cytosol)
   Genes: ubiA [VEIS_RS11420]

2. L-Tyrosine:2-oxoglutarate aminotransferase (rxn00527_c0), EC 2.6.1.1, 2.6.1.5, 2.6.1.57
   2-Oxoglutarate + L-Tyrosine <=> L-Glutamate + p-hydroxyphenylpyruvate  (cytosol)
   Genes: (pdxR [VEIS_RS20740] and VEIS_RS11610 and VEIS_RS14130) or VEIS_RS11610 or VEIS_RS21165

3. 4-Hydroxyphenylpyruvate:oxygen oxidoreductase (hydroxylating,decarboxylating) (rxn01827_c0), EC 1.13.11.27
   O2 + p-hydroxyphenylpyruvate <=> CO2 + Homogentisate  (cytosol)
   Genes: hppD [VEIS_RS10440]

4. all-trans-octaprenyl-diphosphate:4-hydroxybenzoate 3-octaprenyltransferase (rxn03893_c0), EC 2.5.1.-, 2.5.1.39
   4-Hydroxybenzoate + Farnesylfarnesylgeraniol => PPi + H+ + 3-Octaprenyl-4-hydroxybenzoate  (cytosol)
   Genes: ubiA [VEIS_RS11420]

5. 3-octaprenyl-4-hydroxybenzoate carboxy-lyase (rxn03393_c0), EC 4.1.1.-
   H+ + 3-Octaprenyl-4-hydroxybenzoate => CO2 + 2-Octaprenylphenol  (cytosol)

6. rxn03394 (rxn03394_c0), EC 1.14.13.-
   NADPH + O2 + H+ + 2-Octaprenylphenol => H2O + NADP + 2-Octaprenyl-6-hydroxyphenol  (cytosol)
   Genes: ubiB [VEIS_RS06455]

7. S-adenosyl-L-methionine:3-(all-trans-octaprenyl)benzene-1,2-diol 2-O-methyltransferase (rxn03395_c0), EC 2.1.1.222
   S-Adenosyl-L-methionine + 2-Octaprenyl-6-hydroxyphenol <=> S-Adenosyl-homocysteine + H+ + 2-Octaprenyl-6-methoxyphenol  (cytosol)
   Genes: ubiG [VEIS_RS15140]

8. 3-demethylubiquinone-9 3-o-methyltransferase (rxn11946_c0), EC 2.1.1.64
   S-Adenosyl-L-methionine + 2-Octaprenyl-3-methyl-5-hydroxy-6-methoxy-1,4-benzoquinone <=> S-Adenosyl-homocysteine + H+ + Ubiquinone-8  (cytosol)
   Genes: ubiG [VEIS_RS15140]

9. rxn03397_c0, EC 2.1.1.201
   S-Adenosyl-L-methionine + 2-Octaprenyl-6-methoxy-1,4-benzoquinone => S-Adenosyl-homocysteine + H+ + 2-Octaprenyl-3-methyl-6-methoxy-1,4-benzoquinone  (cytosol)

10. 2-Octaprenyl-3-methyl-6-methoxy-1,4-benzoquinone ,NADPH2:oxygen oxidoreductase (rxn04139_c0), EC 1.14.13.-
   NADPH + O2 + H+ + 2-Octaprenyl-3-methyl-6-methoxy-1,4-benzoquinone => H2O + NADP + 2-Octaprenyl-3-methyl-5-hydroxy-6-methoxy-1,4-benzoquinone  (cytosol)
   Genes: VEIS_RS02255

11. Chorismate hydroxymutase (rxn01258_c0), EC 5.4.4.2, 5.4.99.6
   Chorismate => Isochorismate  (cytosol)

12. (1R,6R)-6-hydroxy-2-succinylcyclohexa-2,4-diene-1-carboxylate hydrolyase (2-succinylbenzoate-forming) (rxn02832_c0), EC 4.2.1.113
   SHCHC => H2O + Succinylbenzoate  (cytosol)

13. O-Succinylbenzoate:CoA ligase (AMP-forming) (rxn02831_c0), EC 6.2.1.26
   ATP + CoA + Succinylbenzoate => PPi + AMP + H+ + Succinylbenzoyl-CoA  (cytosol)

14. O-Succinylbenzoyl-CoA 1,4-dihydroxy-2-naphthoate-lyase (rxn02898_c0), EC 4.1.3.36
   Succinylbenzoyl-CoA => CoA + 1-4-Dihydroxy-2-naphthoate  (cytosol)

Genes: ubiG, ubiA, pdxR, VEIS_RS11610, VEIS_RS14130, VEIS_RS21165, VEIS_RS02255, hppD, ubiB